One subsystem of AP022324 (sDiegoMart/coralme), a genome-scale metabolic model of an organism or community that the file does not name: 3 reactions and 8 genes.
The model file names no subsystems; reactions are grouped by the subsystem or pathway that their identifiers have in BiGG, VMH, KEGG or MetaCyc, so a group may be only a fragment of its pathway.

- Hydrogen peroxide + Reduced thioredoxin -> 2 H2O + Oxidized thioredoxin in the cytosol. Hydrogen peroxide reductase (thioredoxin) (EC 1.11.1.15, 1.11.1.16), encoded by (G_PA14_51290 [PPTS312_42390] or G_PA14_18690 [PPTS312_43770] or G_PA14_01710 [PPTS312_36160] or G_PA14_18690 [PPTS312_43770] or G_PA14_31810 [PPTS312_33790]) and (G_PA14_69200 [PPTS312_03220] or G_PA14_11340 [PPTS312_10000]).
- Phosphate + N Ribosylnicotinamide <-> H+ + Nicotinamide + Alpha-D-Ribose 1-phosphate in the cytosol. Purine-nucleoside phosphorylase (EC 3.2.2.1), encoded by G_PA14_01760 [PPTS312_35700].
- 3 H2O + 2-Amino-4-hydroxy-6-(erythro-1,2,3-trihydroxypropyl)dihydropteridine triphosphate -> 3 Phosphate + 2 H+ + Dihydroneopterin in the cytosol. Alkaline phosphatase (Dihydroneopterin) (EC 3.1.3.1), encoded by G_PA14_13330 [PA14_13330].

Subsystem: Cofactor and Prosthetic Group Metabolism